Carbohydrate Metabolism in Komagataella pastoris
Subsystem of Pichia pastoris GEM model (genmnz/ashry), a genome-scale metabolic model of Komagataella pastoris. It holds 13 reactions.

- (GlcNAc)2(Man)9(Asn)1 => 9 Mannan + 2 Chitin (monomer) in the Golgi Apparatus. N-glycan contribution to mannan and chitin, no gene assigned.
- (Man)3 (Ser/Thr)1 => 3 Mannan in the Golgi Apparatus. O-glycan contribution to mannan, no gene assigned.
- H2O + Trehalose => 2 D-Glucose in the vacuole. alpha,alpha-trehalase (vacuolar) (EC 3.2.1.28), no gene assigned.
- UDP-glucose => H+ + UDP + 1,6-beta-D-Glucan in the cytosol. 1,6-beta-glucan synthase, no gene assigned.
- H2O + Glycogen => D-Glucose in the vacuole. glucan 1,4-alpha-glucosidase, vacuole, no gene assigned.
- H2O + Trehalose => 2 D-Glucose in the extracellular space. alpha,alpha-trehalase, extracellular (EC 3.2.1.28), no gene assigned.
- UDP-glucose => H+ + UDP + 1,3-beta-D-Glucan in the cytosol. 1,3-beta-glucan synthase (EC 2.4.1.34), no gene assigned.
- UDP-glucose => H+ + UDP + Glycogen in the cytosol. glycogen synthase (UDPGlc) (EC 2.4.1.11), no gene assigned.
- H2O + Glycogen => D-Glucose in the cytosol. glucan 1,4-alpha-glucosidase (EC 3.2.1.33), no gene assigned.
- Phosphate + Glycogen => alpha-D-Glucose 1-phosphate in the cytosol. glycogen phosphorylase (EC 2.4.1.1), no gene assigned.
- UDP-glucose + alpha-D-Glucose 6-phosphate => H+ + UDP + alpha,alpha'-Trehalose 6-phosphate in the cytosol. alpha,alpha-trehalose-phosphate synthase (UDP-forming) (EC 2.4.1.15), no gene assigned.
- H2O + alpha,alpha'-Trehalose 6-phosphate => Phosphate + Trehalose in the cytosol. trehalose-phosphatase (EC 3.1.3.12), no gene assigned.
- H2O + Trehalose => 2 D-Glucose in the cytosol. alpha,alpha-trehalase (EC 3.2.1.28), no gene assigned.